Histidine metabolism in Lactiplantibacillus plantarum
Subsystem of Lactobacillus plantarum strain 8 RA-3 (Tjmoutinho/Lactobacillus), a genome-scale metabolic model of Lactiplantibacillus plantarum. It holds 15 reactions and 15 genes.
The model file names no subsystems; reactions are grouped by the subsystem or pathway that their identifiers have in BiGG, VMH, KEGG or MetaCyc, so a group may be only a fragment of its pathway.

1. 5-Amino-2-oxopentanoate:2-oxoglutarate aminotransferase (rxn02320_c), EC 2.6.1.9
   2-Oxoglutarate + L-histidinol-phosphate ⇌ L-Glutamate + imidazole acetol-phosphate  (cytosol)
   Genes: 1590_._172_._peg_._1167

2. N-Formimino-L-glutamate formiminohydrolase (rxn01639_c), EC 3.5.3.8
   L-Glutamate + Formamide → H2O + N-Formimino-L-glutamate  (cytosol)
   Genes: 1590_._172_._peg_._3111

3. 5-Formiminotetrahydrofolate:L-glutamate N-formiminotransferase (rxn01641_c), EC 2.1.2.5
   L-Glutamate + 5-Formiminotetrahydrofolate ⇌ Tetrahydrofolate + N-Formimino-L-glutamate  (cytosol)
   Genes: 1590_._172_._peg_._2442

4. 1-(5-phospho-D-ribosyl)-ATP:diphosphate phospho-alpha-D-ribosyl-transferase (rxn00789_c), EC 2.4.2.17
   ATP + PRPP → PPi + H+ + Phosphoribosyl-ATP  (cytosol)
   Genes: 1590_._172_._peg_._1158

5. Phosphoribosyl-ATP pyrophosphohydrolase (rxn02834_c), EC 3.6.1.31
   H2O + Phosphoribosyl-ATP → PPi + 2 H+ + Phosphoribosyl-AMP  (cytosol)
   Genes: 1590_._172_._peg_._1165 and 1590_._172_._peg_._1166

6. 1-(5-phospho-D-ribosyl)-AMP 1,6-hydrolase (rxn02835_c), EC 3.5.4.19
   H2O + Phosphoribosyl-AMP ⇌ phosphoribosylformiminoaicar-phosphate  (cytosol)
   Genes: 1590_._172_._peg_._1165 and 1590_._172_._peg_._1166

7. N-(5'-Phospho-D-ribosylformimino)-5-amino-1- (5''-phospho-D-ribosyl)-4-imidazolecarboxamide ketol-isomerase (rxn03175_c), EC 5.3.1.16
   H+ + phosphoribosylformiminoaicar-phosphate ⇌ phosphoribulosylformimino-AICAR-phosphate  (cytosol)
   Genes: 1590_._172_._peg_._1163

8. Imidazole-glycerol-3-phosphate synthase (rxn03135_c), EC 2.4.2.-, 4.1.3.-, 4.3.2.10
   L-Glutamine + phosphoribulosylformimino-AICAR-phosphate → L-Glutamate + 2 H+ + D-erythro-imidazol-glycerol-phosphate + AICAR  (cytosol)
   Genes: 1590_._172_._peg_._1164

9. D-erythro-1-(Imidazol-4-yl)glycerol 3-phosphate hydro-lyase (rxn02473_c), EC 4.2.1.19
   D-erythro-imidazol-glycerol-phosphate → H2O + imidazole acetol-phosphate  (cytosol)
   Genes: 1590_._172_._peg_._1161 or 1590_._172_._peg_._610

10. L-Histidinol-phosphate phosphohydrolase (rxn02160_c), EC 3.1.3.15
   H2O + L-histidinol-phosphate → Phosphate + L-Histidinol  (cytosol)
   Genes: 1590_._172_._peg_._1157

11. L-Histidinol:NAD+ oxidoreductase (rxn02159_c), EC 1.1.1.23
   NAD + L-Histidinol ⇌ NADH + H+ + L-Histidinal  (cytosol)
   Genes: 1590_._172_._peg_._1160 or 1590_._172_._peg_._1160

12. L-Histidinal:NAD+ oxidoreductase (rxn00863_c), EC 1.1.1.23
   H2O + NAD + L-Histidinal → NADH + 2 H+ + L-Histidine  (cytosol)
   Genes: 1590_._172_._peg_._1160 or 1590_._172_._peg_._1160

13. beta-Alanyl-N(pai)-methyl-L-histidine hydrolase (rxn02353_c), EC 3.4.13.20, 3.4.13.5
   H2O + Anserine ⇌ beta-Alanine + 1-Methylhistidine  (cytosol)
   Genes: 1590_._172_._peg_._1377

14. N-Formyl-L-aspartate amidohydrolase (rxn00376_c), EC 3.5.1.15, 3.5.1.8
   H2O + N-Formyl-L-aspartate ⇌ L-Aspartate + Formate  (cytosol)
   Genes: 1590_._172_._peg_._1122

15. Imidazole acetaldehyde:NAD+ oxidoreductase (rxn02853_c), EC 1.2.1.3
   H2O + NAD + Imidazole acetaldehyde → NADH + 2 H+ + 4-Imidazoleacetate  (cytosol)
   Genes: 1590_._172_._peg_._935

Genes: 1590_._172_._peg_._1167, 1590_._172_._peg_._1158, 1590_._172_._peg_._1157, 1590_._172_._peg_._1160, 1590_._172_._peg_._1165, 1590_._172_._peg_._1166, 1590_._172_._peg_._1377, 1590_._172_._peg_._1163, 1590_._172_._peg_._1122, 1590_._172_._peg_._1164, 1590_._172_._peg_._935, 1590_._172_._peg_._3111, 1590_._172_._peg_._1161, 1590_._172_._peg_._610, 1590_._172_._peg_._2442